MetaCyc:assimilatory sulfate reduction II in an organism or community that the file does not name
Subsystem of Model Exported from COBRA Toolbox (emilpaulitz/PCM), a genome-scale metabolic model of an organism or community that the file does not name. It holds 3 reactions and 13 genes.

reaction | equation | compartment | EC | gene rule | PMID
APS reductase | 2 Glutathione + Adenosine 5-phosphosulfate => Adenosine 5-monophosphate + 2 H+, proton + Sulfite + Glutathione disulfide | chloroplast | 1.8.4.9 | LOC119989640 or LOC119990033 | -
ATP sulfurylase | Adenosine 5-triphosphate + Sulfate + H+, proton => Diphosphate, Pyrophosphate + Adenosine 5-phosphosulfate | chloroplast | 2.7.7.4 | LOC120000803 or LOC120003519 or LOC120009860 or LOC120014575 or lcl_NC_052232.1_prot_XP_038708467.1_429 or lcl_NC_052237.1_prot_XP_038704869.1_2230 or lcl_NC_052237.1_prot_XP_038704870.1_2231 or lcl_NC_052245.1_prot_XP_038722487.1_1560 | -
SO3 reductase | 7 H+, proton + Sulfite + 6 Reduced ferredoxin => 3 H2O, water + 6 Oxidized ferredoxin + Hydrosulfide | chloroplast | 1.8.7.1 | LOC119997920 or LOC120016428 or lcl_NC_052246.1_prot_XP_038725128.1_2186 | -